C_beijerinckii_791 (DriesClose/Validation-PaRMMoSaHN): Exchange and demand reactions
Organism: an organism or community that the file does not name
204 reactions.

Boundary reactions, extracellular space, leaves the system: TRHL; Taurocholate; Taurine; Cholate; Glycochenodeoxycholate; Glycine; Chenodiol; Taurochenodeoxycholate; Glycocholate; L-Glutamate; Heme; L-Lysine; L-Aspartate; L-Arginine; L-Glutamine; Ornithine; Urea; Choline; D-Ribose; L-Leucine; Galactose; Putrescine; L-Histidine; L-Proline; Xylose; L-Valine; L-Threonine; Maltose; Nitrate; L-Arabinose; Spermidine; H2S2O3; L-Isoleucine; Carnitine; BET; Vitamin B12; crotonobetaine; Uracil; Cytidine; Uridine; XAN; Guanosine; L-Malate; Citrate; L-Alanine; L-Methionine; Riboflavin; L-Cysteine; L-Tyrosine; L-Phenylalanine; L-Serine; PAN; Pyruvate; Glycolate; N-Acetyl-D-glucosamine; D-Alanine; Arsenite; L-Asparagine; Cd2+; CELB; D-Fructose; Fumarate; GABA; GLUM; GLCN; D-Glucarate; Glucuronate; Glycerol; L-Inositol; LACT; L-Lactate; Amylotriose; D-Mannose; Melibiose; D-Mannitol; Propionate; PPi; Puromycin; L-Rhamnose; Salicin; Sorbitol; D-Serine; Succinate; Sucrose; L-Tryptophan; D-Galacturonate; Xanthosine; 2-keto-3-deoxygluconate; Butyrate; Ribitol; L-Fucose; L-Ascorbate; Deoxyguanosine; D-Lactate; Deoxyuridine; Decanoate; ddca; Myristic acid; tetradecenoate; Palmitate; hexadecenoate; ocdca; octadecenoate; Hexanoate; octanoate; D-Galactonate; Hg2+; kdo2-lipid a; Maltotetraose; S-Adenosyl-L-methionine; Pb; D-Arabinose; CoA; Maltoheptaose; Maltodextrin; Benzoate; Xylitol; Itaconate; NAD; mql7; Menaquinone 7; methymenaquinol 7; methylmenaquinone 7; Arsenate; Stachyose; GTP; (2,1-beta-D-fructan); Deoxycholate; beta-Lactose; Lacto-N-biose; Folate; Maltotridecaose-e0; Maltooctaose-e0; Maltohexaose-e0; Maltoundecaose-e0; starch (n=27, 3xalpha1-6, 23xalpha1-4)-e0; starch (n=19, 3xalpha1-6, 15xalpha1-4)-e0; N-Acetyl-D-chondrosamine; 3alpha,12alpha-Dihydroxy-7-oxo-5beta-cholanate; (5beta,7alpha,12alpha)-7,12-dihydroxy-3-oxocholan-24-oate; (3beta,5beta,7alpha,12alpha)-3,7,12-trihydroxycholan-24-oate; (3alpha,5beta)-3-hydroxy-7-oxocholan-24-oate; 6-deoxy-6-sulfo-D-glucopyranose; (S)-2,3-Dihydroxypropane-1-sulfonate-e0; Cellotetraose; Cellulose-e0; Xylan-b-1-4-e0; Glycogen; CO2; O2.

Boundary reactions, extracellular space, leaves the system: 5-Methylthio-D-ribose; (R)-1,2-Propanediol; 1,2-Propanediol; Acetaldehyde; HCN; DMSO; Methyl sulfide; Ethanol; Formaldehyde; D-Glyceraldehyde; H2O2; H2S; H2; indol; Nitrous oxide; NO; Propanal; (CH3)3NO; MTTL; Methane; CO; Methanol; N2; hn; n-Butanol; Acetone; 1,3-Propanediol; 3-(1H-indol-3-yl)propanoate; Phenylpropanoate; Phloretate.

Boundary reactions, extracellular space, both ways: H2O; Phosphate; D-Glucose; Mn2+; Zn2+; Sulfate; Co2+; Ni2+; Thiamin; fe3; H+; Na+; BIOT; NH3; Acetate; Ca2+; Cu2+; Fe2+; K+; Molybdate; Cl-; Mg.

Boundary reactions, cytosol, leaves the system: p-Cresol; Biomass.